A KEGG organism pathway
Organism: Streptomyces nigrescens (Prokaryotes > Bacteria > Actinomycetota > Streptomyces)
Genes are placed on KEGG's reference pathway by orthology. The organism may not use every step.

Reaction sequence 1:
(1) D-Fructose 6-phosphate => D-Glucosamine 6-phosphate. L-Glutamine + D-Fructose 6-phosphate <=> L-Glutamate + D-Glucosamine 6-phosphate (R00768, EC 2.6.1.16). Catalysed by glutamine---fructose-6-phosphate transaminase (isomerizing): glmS_1 (HEK616_05720), glmS_2 (HEK616_74380).
(2) D-Glucosamine 6-phosphate => alpha-D-Glucosamine 1-phosphate. alpha-D-Glucosamine 1-phosphate <=> D-Glucosamine 6-phosphate (R02060, EC 5.4.2.10). Catalysed by phosphoglucosamine mutase: glmM (HEK616_74340).
(3) alpha-D-Glucosamine 1-phosphate => N-Acetyl-alpha-D-glucosamine 1-phosphate. Acetyl-CoA + alpha-D-Glucosamine 1-phosphate <=> CoA + N-Acetyl-alpha-D-glucosamine 1-phosphate (R05332, EC 2.3.1.157). Catalysed by bifunctional UDP-N-acetylglucosamine pyrophosphorylase / glucosamine-1-phosphate N-acetyltransferase: glmU (HEK616_02340).
(4) N-Acetyl-alpha-D-glucosamine 1-phosphate => UDP-N-acetyl-alpha-D-glucosamine. UTP + N-Acetyl-alpha-D-glucosamine 1-phosphate <=> Diphosphate + UDP-N-acetyl-alpha-D-glucosamine (R00416, EC 2.7.7.23). Catalysed by bifunctional UDP-N-acetylglucosamine pyrophosphorylase / glucosamine-1-phosphate N-acetyltransferase: glmU.
(5) UDP-N-acetyl-alpha-D-glucosamine => UDP-N-acetyl-3-(1-carboxyvinyl)-D-glucosamine. Phosphoenolpyruvate + UDP-N-acetyl-alpha-D-glucosamine <=> UDP-N-acetyl-3-(1-carboxyvinyl)-D-glucosamine + Orthophosphate (R00660, EC 2.5.1.7). Catalysed by UDP-N-acetylglucosamine 1-carboxyvinyltransferase: murA (HEK616_04260), HEK616_50890.
(6) UDP-N-acetyl-3-(1-carboxyvinyl)-D-glucosamine => UDP-N-acetylmuramate. UDP-N-acetylmuramate + NAD+ <=> UDP-N-acetyl-3-(1-carboxyvinyl)-D-glucosamine + NADH + H+ (R03191, EC 1.3.1.98). Catalysed by UDP-N-acetylmuramate dehydrogenase: murB (HEK616_73810). Alternatively: UDP-N-acetylmuramate + NADP+ <=> UDP-N-acetyl-3-(1-carboxyvinyl)-D-glucosamine + NADPH + H+ (R03192, EC 1.3.1.98). Catalysed by UDP-N-acetylmuramate dehydrogenase: murB.

Reaction sequence 2:
(1) D-Fructose 6-phosphate <=> D-Mannose 6-phosphate. D-Mannose 6-phosphate <=> D-Fructose 6-phosphate (R00772, EC 5.3.1.8). Catalysed by mannose-6-phosphate isomerase: HEK616_03580.
(2) D-Mannose 6-phosphate <=> D-Mannose 1-phosphate (R01818, EC 5.4.2.8). Catalysed by phosphomannomutase: manB (HEK616_03550), HEK616_61040; mannose-1-phosphate guanylyltransferase / phosphomannomutase: HEK616_23770.
(3) D-Mannose 1-phosphate => GDP-mannose. GTP + D-Mannose 1-phosphate <=> Diphosphate + GDP-mannose (R00885, EC 2.7.7.13). Catalysed by mannose-1-phosphate guanylyltransferase: HEK616_03440; mannose-1-phosphate guanylyltransferase / phosphomannomutase: HEK616_23770.

Reaction sequence 3:
(1) alpha-D-Galactose => alpha-D-Galactose 1-phosphate. ATP + alpha-D-Galactose <=> ADP + alpha-D-Galactose 1-phosphate (R01092, EC 2.7.1.6). Catalysed by galactokinase: galK (HEK616_02210).
(2) alpha-D-Galactose 1-phosphate => UDP-alpha-D-galactose. UDP-glucose + alpha-D-Galactose 1-phosphate <=> D-Glucose 1-phosphate + UDP-alpha-D-galactose (R00955, EC 2.7.7.12). Catalysed by UDPglucose--hexose-1-phosphate uridylyltransferase: HEK616_02190.

Reaction sequence 4:
(1) GDP-mannose => GDP-4-dehydro-6-deoxy-D-mannose. GDP-mannose <=> GDP-4-dehydro-6-deoxy-D-mannose + H2O (R00888, EC 4.2.1.47). Catalysed by GDPmannose 4,6-dehydratase: gmdA (HEK616_29910).
(2) GDP-4-dehydro-6-deoxy-D-mannose => GDP-L-fucose. GDP-L-fucose + NADP+ <=> GDP-4-dehydro-6-deoxy-D-mannose + NADPH + H+ (R05692, EC 1.1.1.271). Catalysed by GDP-L-fucose synthase: fcl (HEK616_29920).

Reaction sequence 5 (genes listed for only part of it):
(1) alpha-D-Glucose => alpha-D-Glucose 6-phosphate. ATP + alpha-D-Glucose <=> ADP + alpha-D-Glucose 6-phosphate (R01786, EC 2.7.1.2). Catalysed by glucokinase: glkA (HEK616_13700), HEK616_21730, HEK616_48490, HEK616_63700. Alternatively: Polyphosphate + alpha-D-Glucose <=> Polyphosphate + alpha-D-Glucose 6-phosphate (R02189, EC 2.7.1.63). Catalysed by polyphosphate glucokinase: HEK616_59860.
(2) alpha-D-Glucose 6-phosphate => D-Glucose 1-phosphate. Reaction R00959. No gene is listed for this step.
(3) D-Glucose 1-phosphate => UDP-glucose. UTP + D-Glucose 1-phosphate <=> Diphosphate + UDP-glucose (R00289, EC 2.7.7.9). Catalysed by UTP--glucose-1-phosphate uridylyltransferase: HEK616_01320.

Reaction sequence 6 (genes listed for only part of it):
(1) D-Glucose 1-phosphate => dTDP-glucose. dTTP + D-Glucose 1-phosphate <=> Diphosphate + dTDP-glucose (R02328, EC 2.7.7.24). Catalysed by glucose-1-phosphate thymidylyltransferase: rfbA (HEK616_47510).
(2) dTDP-glucose => dTDP-4-oxo-6-deoxy-D-glucose. dTDP-glucose <=> dTDP-4-oxo-6-deoxy-D-glucose + H2O (R06513, EC 4.2.1.46). Catalysed by dTDP-glucose 4,6-dehydratase: HEK616_26600, rfbB (HEK616_46640), HEK616_47370.
(3) dTDP-4-oxo-6-deoxy-D-glucose => dTDP-4-dehydro-beta-L-rhamnose. Reaction R06514. No gene is listed for this step.
(4) dTDP-4-dehydro-beta-L-rhamnose => dTDP-L-rhamnose. dTDP-L-rhamnose + NADP+ <=> dTDP-4-dehydro-beta-L-rhamnose + NADPH + H+ (R02777, EC 1.1.1.133). Catalysed by dTDP-4-dehydrorhamnose reductase: rmlD (HEK616_47360).

Reaction sequence 7 (genes listed for only part of it):
(1) dTDP-4-oxo-6-deoxy-D-glucose => dTDP-3,4-dioxo-2,6-dideoxy-D-glucose. dTDP-4-oxo-6-deoxy-D-glucose <=> dTDP-3,4-dioxo-2,6-dideoxy-D-glucose + H2O (R05518, EC 4.2.1.159). Catalysed by dTDP-4-dehydro-6-deoxy-alpha-D-glucopyranose 2,3-dehydratase: HEK616_47320.
(2) dTDP-3,4-dioxo-2,6-dideoxy-D-glucose => dTDP-3-amino-2,3,6-trideoxy-4-keto-D-glucose. dTDP-3,4-dioxo-2,6-dideoxy-D-glucose + L-Glutamate <=> dTDP-3-amino-2,3,6-trideoxy-4-keto-D-glucose + 2-Oxoglutarate (R06631, EC 2.6.1.-). Catalysed by dTDP-3-amino-2,3,6-trideoxy-4-keto-D-glucose/dTDP-3-amino-3,4,6-trideoxy-alpha-D-glucose/dTDP-2,6-dideoxy-D-kanosamine transaminase: HEK616_47520.
(3) dTDP-3-amino-2,3,6-trideoxy-4-keto-D-glucose => dTDP-3-N,N-dimethylamino-2,3,6-trideoxy-4-keto-D-glucose. Reaction R11045. No gene is listed for this step.
(4) dTDP-3-N,N-dimethylamino-2,3,6-trideoxy-4-keto-D-glucose <=> dTDP-3-N,N-dimethylamino-4-oxo-2,3,6-trideoxy-L-allose (R11046, EC 5.1.3.-). Catalysed by 5-epimerase: rfbC (HEK616_47300).
(5) dTDP-3-N,N-dimethylamino-4-oxo-2,3,6-trideoxy-L-allose => dTDP-L-megosamine. Reaction R11047. No gene is listed for this step.

Further reactions:
- N-Acetyl-D-mannosamine 6-phosphate => N-Acetylneuraminate 9-phosphate. N-Acetylneuraminate 9-phosphate + Orthophosphate <=> N-Acetyl-D-mannosamine 6-phosphate + Phosphoenolpyruvate + H2O (R04435, EC 2.5.1.56). Catalysed by N-acetylneuraminate synthase: HEK616_61380.
- dTDP-3-methyl-4-oxo-2,6-dideoxy-D-glucose <=> dTDP-3-methyl-4-oxo-2,6-dideoxy-L-allose (R08934, EC 5.1.3.-). Catalysed by 5-epimerase: rfbC.
- dTDP-4-oxo-2,6-dideoxy-D-allose <=> dTDP-4-oxo-2,6-dideoxy-L-mannose (R06433, EC 5.1.3.-). Catalysed by 5-epimerase: rfbC.
- UDP-N-acetyl-alpha-D-glucosamine => UDP-N-acetyl-2-amino-2-deoxy-D-glucuronate. UDP-N-acetyl-alpha-D-glucosamine + 2 NAD+ + H2O <=> UDP-N-acetyl-2-amino-2-deoxy-D-glucuronate + 2 NADH + 2 H+ (R00421, EC 1.1.1.136). Catalysed by UDP-N-acetyl-D-glucosamine dehydrogenase: HEK616_74680.
- dTDP-3-oxo-4,6-dideoxy-D-glucose => dTDP-3-amino-3,4,6-trideoxy-D-glucose. dTDP-3-oxo-4,6-dideoxy-D-glucose + L-Glutamate <=> dTDP-3-amino-3,4,6-trideoxy-D-glucose + 2-Oxoglutarate (R06426, EC 2.6.1.106). Catalysed by dTDP-3-amino-2,3,6-trideoxy-4-keto-D-glucose/dTDP-3-amino-3,4,6-trideoxy-alpha-D-glucose/dTDP-2,6-dideoxy-D-kanosamine transaminase: HEK616_47520.
- dTDP-3-oxo-2,6-dideoxy-D-glucose <=> dTDP-2,6-dideoxy-D-kanosamine (R08928). Catalysed by dTDP-3-amino-2,3,6-trideoxy-4-keto-D-glucose/dTDP-3-amino-3,4,6-trideoxy-alpha-D-glucose/dTDP-2,6-dideoxy-D-kanosamine transaminase: HEK616_47520.
- dTDP-4-oxo-6-deoxy-D-allose => dTDP-4-oxo-5-C-methyl-L-rhamnose. S-Adenosyl-L-methionine + dTDP-4-oxo-6-deoxy-D-allose <=> S-Adenosyl-L-homocysteine + dTDP-4-oxo-5-C-methyl-L-rhamnose (R11020, EC 2.1.1.-). Catalysed by C-methyltransferase: HEK616_47340.
- N-Acetyl-D-mannosamine => N-Acetylneuraminate. N-Acetylneuraminate + Orthophosphate <=> N-Acetyl-D-mannosamine + Phosphoenolpyruvate + H2O (R01804, EC 2.5.1.56). Catalysed by N-acetylneuraminate synthase: HEK616_61380.
- UDP-glucose => UDP-glucuronate. UDP-glucose + H2O + 2 NAD+ <=> UDP-glucuronate + 2 NADH + 2 H+ (R00286, EC 1.1.1.22). Catalysed by UDPglucose 6-dehydrogenase: HEK616_03190.
- UDP-glucose <=> UDP-alpha-D-galactose (R00291, EC 5.1.3.2). Catalysed by UDP-glucose 4-epimerase: HEK616_02200, HEK616_03940, HEK616_72510.
- dTDP-3-amino-2,3,6-trideoxy-4-keto-D-glucose => dTDP-3-amino-2,3,6-trideoxy-C-methyl-D-erythro-hexopyranos-4-ulose. dTDP-3-amino-2,3,6-trideoxy-4-keto-D-glucose + S-Adenosyl-L-methionine <=> dTDP-3-amino-2,3,6-trideoxy-C-methyl-D-erythro-hexopyranos-4-ulose + S-Adenosyl-L-homocysteine (R06627). Catalysed by methylation protein EvaC: HEK616_47290.
- dTDP-3-amino-2,3,6-trideoxy-C-methyl-D-erythro-hexopyranos-4-ulose <=> dTDP-L-4-oxovancosamine (R06628, EC 5.1.3.-). Catalysed by 5-epimerase: rfbC.
- dTDP-3-amino-2,3,6-trideoxy-4-keto-D-glucose <=> dTDP-3-amino-4-oxo-2,3,6-trideoxy-L-allose (R11138). Catalysed by 5-epimerase: rfbC.
- dTDP-6-deoxy-beta-L-talose <=> dTDP-L-rhamnose (R10279, EC 5.1.3.25). Catalysed by dTDP-L-rhamnose 4-epimerase: HEK616_49690.
- alpha-D-Glucose 6-phosphate <=> D-Fructose 6-phosphate (R13199, EC 5.3.1.9). Catalysed by glucose-6-phosphate isomerase: pgi2 (HEK616_15660).
- D-Fructose => D-Fructose 6-phosphate. ATP + D-Fructose <=> ADP + D-Fructose 6-phosphate (R00760, EC 2.7.1.4). Catalysed by fructokinase: HEK616_15490.

Name of this pathway: Biosynthesis of nucleotide sugars - Streptomyces nigrescens
KEGG pathway snig01250
Class: Pathway map

Modules complete in this genome:
- UDP-Gal biosynthesis, Gal => UDP-Gal (M00554)
- UDP-GlcNAc biosynthesis, prokaryotes, Fru-6P => UDP-GlcNAc (M00909)
- UDP-MurNAc biosynthesis, Fru-6P => UDP-MurNAc (M00995)
- GDP-L-Fuc biosynthesis, GDP-Man => GDP-L-Fuc (M01016)
- GDP-Man biosynthesis, Fru-6P => GDP-Man (M01000)
